Anaplerotic Reactions in Paenibacillus senegalensis JC66 type strain JC66
Subsystem of EMBL GEMs Paenibacillus senegalensis JC66 type strain JC66, a genome-scale metabolic model of Paenibacillus senegalensis JC66 type strain JC66. It holds 3 reactions and 4 genes.
The model file names no subsystems; reactions are grouped by the subsystem or pathway that their identifiers have in BiGG, VMH, KEGG or MetaCyc, so a group may be only a fragment of its pathway.

reaction | equation | compartment | EC | gene rule | PMID
ME2: Malic enzyme (NADP) | L-Malate + Nicotinamide adenine dinucleotide phosphate => CO2 + Nicotinamide adenine dinucleotide phosphate - reduced + Pyruvate | cytosol | 1.1.1.40 | WP_010272472.1 | -
PPA: Inorganic diphosphatase | H2O + Diphosphate => H+ + 2 Phosphate | cytosol | 3.6.1.1 | WP_010272087.1 or WP_010273290.1 | -
PPC: Phosphoenolpyruvate carboxylase | CO2 + H2O + Phosphoenolpyruvate => H+ + Oxaloacetate + Phosphate | cytosol | 4.1.1.31 | WP_010277218.1 | -

Genes: WP_010272472.1, WP_010272087.1, WP_010273290.1, WP_010277218.1